AGORA 1.03 Roseburia hominis A2-183: Aminosugar metabolism
Organism: Roseburia hominis A2-183
13 reactions and 18 genes.

1. N-Acetylglucosamine-6-Phosphate Deacetylase (AGDC), EC 3.5.1.25
   N-acetyl-D-glucosamine 6-phosphate(2-) + Water → acetate + D-Glucosamine 6-phosphate  (cytosol)
   Genes: g.26995.CDS.2090

2. Glucosamine-6-Phosphate Deaminase (G6PDA), EC 3.5.99.6
   D-Glucosamine 6-phosphate + Water → D-Fructose 6-phosphate + Ammonium  (cytosol)
   Genes: g.26995.CDS.2315 or g.26995.CDS.1838

3. Glutamine-Fructose-6-Phosphate Transaminase (GF6PTA), EC 2.6.1.16
   D-Fructose 6-phosphate + L-glutamine → D-Glucosamine 6-phosphate + L-glutamate(1-)  (cytosol)
   Genes: 585394.18.peg.794

4. Hexosaminidase (AHEXASE3), EC 3.2.1.52
   N,N-diacetylchitobiose + Water ⇌ 2 N-acetyl-D-glucosamine  (cytosol)
   Genes: g.26995.CDS.43 or g.26995.CDS.2802

5. N-Acetylglucosamine 2-Epimerase (ACGAM2E), EC 5.1.3.8
   N-acetyl-D-glucosamine ⇌ N-acetyl-D-mannosamine  (cytosol)
   Genes: g.26995.CDS.2145

6. N-acetylneuraminate synthase (ACNAMS)
   N-acetyl-D-mannosamine + Water + Phosphoenolpyruvate → N-acetylneuraminate + hydrogenphosphate  (cytosol)
   Genes: g.26995.CDS.698

7. CMP Sialic Acid Synthase (CMPSAS)
   N-acetylneuraminate + CTP → CMP-N-acetyl-beta-neuraminate(2-) + Diphosphate  (cytosol)
   Genes: g.26995.CDS.2766 or g.26995.CDS.963

8. UDP-N-Acetylglucosamine Diphosphorylase (UAGDP), EC 2.7.7.23
   N-Acetyl-D-glucosamine 1-phosphate + proton + UTP → Diphosphate + UDP-N-acetyl-alpha-D-glucosamine(2-)  (cytosol)
   Genes: 585394.18.peg.2637

9. UDP-N-acetylglucosamine 2-epimerase (UAG2E), EC 5.1.3.14
   UDP-N-acetyl-alpha-D-glucosamine(2-) ⇌ UDP-N-acetyl-D-mannosamine  (cytosol)

10. beta-1,4-N-acetylmannosaminyltransferase (UACMAMAT)
   UDP-N-acetyl-D-mannosamine + Undecaprenyl diphospho N-acetyl-glucosamine ⇌ N-Acetyl-beta-D-mannosaminyl-1,4-N-acetyl-D- glucosaminyldiphosphoundecaprenol + proton + UDP  (cytosol)
   Genes: g.26995.CDS.2254

11. UDP-N-Acetylglucosamine 4-Epimerase (UAG4E), EC 5.1.3.2, 5.1.3.7
   UDP-N-acetyl-alpha-D-glucosamine(2-) ⇌ UDP-N-acetyl-D-galactosamine(2-)  (cytosol)
   Genes: g.26995.CDS.1103 or g.26995.CDS.2704 or g.26995.CDS.2914 or g.26995.CDS.1988

12. UDP-N-acetylglucosamine 1-carboxyvinyltransferase (EC 2.5.1.7) (UAGCVT_r)
   Phosphoenolpyruvate + UDP-N-acetyl-alpha-D-glucosamine(2-) ⇌ hydrogenphosphate + UDP-N-acetyl-3-O-(1-carboxyvinyl)-D-glucosamine  (cytosol)
   Genes: g.26995.CDS.333

13. UDPgalactopyranose mutase (UDPGALM), EC 5.4.99.9
   UDP-D-galactose(2-) → UDP-D-galacto-1,4-furanose  (cytosol)
   Genes: g.26995.CDS.2029

Genes: g.26995.CDS.2145, g.26995.CDS.698, g.26995.CDS.2090, g.26995.CDS.43, g.26995.CDS.2802, g.26995.CDS.2766, g.26995.CDS.963, g.26995.CDS.2315, g.26995.CDS.1838, 585394.18.peg.794, g.26995.CDS.2254, g.26995.CDS.1103, g.26995.CDS.2704, g.26995.CDS.2914, g.26995.CDS.1988, g.26995.CDS.333, 585394.18.peg.2637, g.26995.CDS.2029